Generated by homology with MetaCyc database (JunGeng/Microbiota-D3): L-isoleucine biosynthesis II
Organism: Acidaminococcus intestini
4 reactions and 5 genes.

- (R)-2,3-dihydroxy-3-methylpentanoate -> (S)-3-methyl-2-oxopentanoate + H2O in the system. 2,3-dihydroxy-3-methylvalerate hydro-lyase;(R)-2,3-dihydroxy-3-methylpentanoate dehydratase;dihydroxy-acid dehydratase (EC 4.2.1.9), encoded by ilvD [WP_009015163.1] or ilvD [WP_009016365.1] or ilvD [WP_014128704.1]. Rhea 27695; KEGG R05070.
- 2-oxobutanoate + H+ + pyruvate -> (S)-2-aceto-2-hydroxybutanoate + CO2 in the system. (S)-2-aceto-2-hydroxybutanoate synthase;acetohydroxybutanoate synthase;pyruvate:2-oxobutanoate acetaldehydetransferase (decarboxylating) (EC 2.2.1.6), encoded by NQ562_RS01470 [WP_009015136.1] or ilvN [WP_009016370.1] or ilvB [WP_014128024.1]. Rhea 27655; KEGG R08648.
- (R)-citramalate <-> citraconate + H2O in the system. (R)-2-methylmalate hydro-lyase (2-methylmaleate-forming) (EC 4.2.1.35), encoded by NQ562_RS06010 [WP_009015290.1]. Rhea 22332; KEGG R03896.
- citraconate + H2O -> (2R,3S)-3-methylmalate in the system. beta-methyl-D-malate hydro-lyase (2-methylmaleate-forming), encoded by NQ562_RS06010 [WP_009015290.1]. Rhea 42425; KEGG R03898.